Cardiolipin Biosynthesis CL(i-13:0/18:2(9Z,11Z)/i-20:0/i-21:0) (SMP0055205, PW056113)

Organism: Homo sapiens
Category: Disease

Steps:
1. NADH + Dihydroxyacetone phosphate + Hydrogen Ion => NAD + Glycerol 3-phosphate; catalyst: Glycerol-3-phosphate dehydrogenase [NAD(+)], cytoplasmic (GPD1)
2. Isotridecanoyl-CoA + Glycerol 3-phosphate => Coenzyme A + LPA(i-13:0/0:0); catalyst: Glycerol-3-phosphate acyltransferase 1, mitochondrial (GPAM)
3. LPA(i-13:0/0:0) + (9Z,11Z)-Octadecadienoyl-CoA => PA(i-13:0/18:2(9Z,11Z)) + Coenzyme A; catalyst: 1-acyl-sn-glycerol-3-phosphate acyltransferase epsilon (AGPAT5)
4. PA(i-13:0/18:2(9Z,11Z)) + Cytidine triphosphate => CDP-DG(i-13:0/18:2(9Z,11Z)) + Pyrophosphate; catalyst: Phosphatidate cytidylyltransferase 2 (CDS2); EC 2.7.7.41
5. CDP-DG(i-13:0/18:2(9Z,11Z)) + Glycerol 3-phosphate => Cytidine monophosphate + PGP(i-13:0/18:2(9Z,11Z)); catalyst: CDP-diacylglycerol--glycerol-3-phosphate 3-phosphatidyltransferase, mitochondrial (PGS1); EC 2.7.8.5
6. Water + PGP(i-13:0/18:2(9Z,11Z)) => PG(i-13:0/18:2(9Z,11Z)) + Phosphate; catalyst: Phosphatidylglycerophosphatase and protein-tyrosine phosphatase 1 (PTPMT1)
7. CDP-DG(i-20:0/i-21:0) + PG(i-13:0/18:2(9Z,11Z)) => Cytidine monophosphate + CL(i-13:0/18:2(9Z,11Z)/i-20:0/i-21:0); catalyst: Cardiolipin synthase (CRLS1)

Linked pathways:
Glycolysis via Dihydroxyacetone phosphate

Proteins:
Phosphatidate cytidylyltransferase 2 (CDS2, O95674); Cardiolipin synthase (CRLS1, Q9UJA2); CDP-diacylglycerol--glycerol-3-phosphate 3-phosphatidyltransferase, mitochondrial (PGS1, Q32NB8); Glycerol-3-phosphate acyltransferase 1, mitochondrial (GPAM, Q9HCL2); Glycerol-3-phosphate dehydrogenase [NAD(+)], cytoplasmic (GPD1, P21695); Phosphatidylglycerophosphatase and protein-tyrosine phosphatase 1 (PTPMT1, Q8WUK0); 1-acyl-sn-glycerol-3-phosphate acyltransferase epsilon (AGPAT5, Q9NUQ2)

Metabolites:
(9Z,11Z)-Octadecadienoyl-CoA; CDP-DG(i-13:0/18:2(9Z,11Z)); CDP-DG(i-20:0/i-21:0); CL(i-13:0/18:2(9Z,11Z)/i-20:0/i-21:0); Coenzyme A; Cytidine monophosphate; Cytidine triphosphate; Dihydroxyacetone phosphate; Glycerol 3-phosphate; Hydrogen Ion; Isotridecanoyl-CoA; LPA(i-13:0/0:0); NAD; NADH; PA(i-13:0/18:2(9Z,11Z)); PG(i-13:0/18:2(9Z,11Z)); PGP(i-13:0/18:2(9Z,11Z)); Phosphate; Pyrophosphate; Water

Description:
Cardiolipin (CL) is an important component of the inner mitochondrial membrane where it constitutes about 20% of the total lipid composition. It is essential for the optimal function of numerous enzymes that are involved in mitochondrial energy metabolism. (Wikipedia) Cardiolipin biosynthesis occurs mainly in the mitochondria, but there also exists an alternative synthesis route for CDP-diacylglycerol that takes place in the endoplasmic reticulum. This second route may supplement this pathway. All membrane-localized enzymes are coloured dark green in the image. First, dihydroxyacetone phosphate (or glycerone phosphate) from glycolysis is used by the cytosolic enzyme glycerol-3-phosphate dehydrogenase [NAD(+)] to synthesize sn-glycerol 3-phosphate. Second, the mitochondrial outer membrane enzyme glycerol-3-phosphate acyltransferase esterifies an acyl-group to the sn-1 position of sn-glycerol 3-phosphate to form 1-acyl-sn-glycerol 3-phosphate (lysophosphatidic acid or LPA). Third, the enzyme 1-acyl-sn-glycerol-3-phosphate acyltransferase converts LPA into phosphatidic acid (PA or 1,2-diacyl-sn-glycerol 3-phosphate) by esterifying an acyl-group to the sn-2 position of the glycerol backbone. PA is then transferred to the inner mitochondrial membrane to continue cardiolipin synthesis. Fourth, magnesium-dependent phosphatidate cytidylyltransferase catalyzes the conversion of PA into CDP-diacylglycerol. Fifth, CDP-diacylglycerol--glycerol-3-phosphate 3-phosphatidyltransferase synthesizes phosphatidylglycerophosphate (PGP). Sixth, phosphatidylglycerophosphatase and protein-tyrosine phosphatase dephosphorylates PGP to form phosphatidylglycerol (PG). Last, cardiolipin synthase catalyzes the synthesis of cardiolipin by transferring a phosphatidyl group from a second CDP-diacylglycerol to PG. It requires a divalent metal cation cofactor. Newly synthesized cardiolipins undergo remodeling, a process carried out by the enzyme tafazzin. A mutated tafazzin gene disrupts this post-synthetic remodeling and causes Barth syndrome (BTHS), an X-linked human disease (PMID: 16973164). BTHS patients seem to lack acyl specificity and consequently, many potential cardiolipin species can exist (PMID: 16226238).

References:
PMID 16678169, PMID 21173190, PMID 22409430, PMID 18238778, PMID 16460752, PMID 24549054, PMID 7772607, PMID 14702039, PMID 17974005